A KEGG organism pathway
Organism: Dolichospermum sp. DET69 (Prokaryotes > Bacteria > Cyanobacteriota > Dolichospermum)
Genes are placed on KEGG's reference pathway by orthology. The organism may not use every step.
Only part of this genome's gene assignments is listed here.

Reactions
2,5-Dichloro-carboxymethylenebut-2-en-4-olide => 2,5-Dichloro-4-oxohex-2-enedioate. 2,5-Dichloro-carboxymethylenebut-2-en-4-olide + H2O <=> 2,5-Dichloro-4-oxohex-2-enedioate (R06835, EC 3.1.1.45). Catalysed by carboxymethylenebutenolidase: EZY12_20780.
cis-2-Chloro-4-carboxymethylenebut-2-en-1,4-olide => 2-Chloromaleylacetate. cis-2-Chloro-4-carboxymethylenebut-2-en-1,4-olide + H2O <=> 2-Chloromaleylacetate (R05511, EC 3.1.1.45). Catalysed by carboxymethylenebutenolidase: EZY12_20780.
trans-4-Carboxymethylenebut-2-en-4-olide => 2-Maleylacetate. trans-4-Carboxymethylenebut-2-en-4-olide + H2O <=> 2-Maleylacetate (R06838, EC 3.1.1.45). Catalysed by carboxymethylenebutenolidase: EZY12_20780.
cis-4-Carboxymethylenebut-2-en-4-olide => 2-Maleylacetate. cis-4-Carboxymethylenebut-2-en-4-olide + H2O <=> 2-Maleylacetate (R03893, EC 3.1.1.45). Catalysed by carboxymethylenebutenolidase: EZY12_20780.
Protoanemonin => cis-Acetylacrylate. Protoanemonin + H2O <=> cis-Acetylacrylate (R05510, EC 3.1.1.45). Catalysed by carboxymethylenebutenolidase: EZY12_20780.
2,3,5-Trichlorodienelactone => 2,3,5-Trichloromaleylacetate. 2,3,5-Trichlorodienelactone + H2O <=> 2,3,5-Trichloromaleylacetate (R09136, EC 3.1.1.45). Catalysed by carboxymethylenebutenolidase: EZY12_20780.

This pathway is Chlorocyclohexane and chlorobenzene degradation - Dolichospermum sp. DET69.
KEGG pathway dot00361
Class: Metabolism > Xenobiotics biodegradation and metabolism
